KBase model GCF_000018325.1: Reactions with no subsystem (part 1 of 2)
Organism: Alkaliphilus oremlandii OhILAs
221 reactions and 160 genes.

reaction | equation | compartment | EC | gene rule | PMID
rxn05457_c0: [Acyl-carrier-protein] acetyltransferase | CoA + Myristoyl-ACP <=> Myristoyl-CoA + ACP | cytosol | - | CLOS_RS07490 | -
rxn10203_c0: myristoyl-glycerol-3-phosphate O-acyltransferase | Glycerol-3-phosphate + Myristoyl-CoA => CoA + 1-tetradecanoyl-sn-glycerol 3-phosphate | cytosol | 2.3.1.15 | CLOS_RS07475 and CLOS_RS07220 | -
rxn10212_c0: myristoyl-1-acylglycerol-3-phosphate O-acyltransferase | H+ + Myristoyl-CoA + 1-tetradecanoyl-sn-glycerol 3-phosphate => CoA + 1,2-ditetradecanoyl-sn-glycerol 3-phosphate | cytosol | 2.3.1.51 | CLOS_RS08040 | -
rxn05459_c0: stearyl-ACP:[acyl-carrier-protein] transferase | CoA + H+ + Octodecanoyl-ACP <=> strcoa + ACP | cytosol | 2.3.1.3 | CLOS_RS07490 | -
rxn10213_c0: stearoyl-1-acylglycerol-3-phosphate O-acyltransferase | H+ + strcoa + 1-octadecanoyl-sn-glycerol 3-phosphate => CoA + 1,2-dioctadecanoyl-sn-glycerol 3-phosphate | cytosol | 2.3.1.51 | CLOS_RS08040 | -
rxn05453_c0: 13-methyl-tetra-decanoyl-ACP:[acyl-carrier-protein] transferase | CoA + 2 H+ + 13-methyl-tetra-decanoyl-ACP <=> fa3coa + ACP | cytosol | 2.3.1.0 | CLOS_RS07490 | -
rxn10208_c0: isopentadecanoyl-glycerol-3-phosphate O-acyltransferase | Glycerol-3-phosphate + fa3coa => CoA + 1-isopentadecanoyl-sn-glycerol 3-phosphate | cytosol | 2.3.1.15 | CLOS_RS07475 and CLOS_RS07220 | -
rxn10217_c0: isopentadecanoyl-1-acylglycerol-3-phosphate O-acyltransferase | fa3coa + 1-isopentadecanoyl-sn-glycerol 3-phosphate => CoA + H+ + 1,2-diisopentadecanoyl-sn-glycerol 3-phosphate | cytosol | 2.3.1.51 | CLOS_RS08040 | -
rxn10256_c0: isopentadecanoyl-Diacylglycerol kinase | ATP + 1,2-Diisopentadecanoyl-sn-glycerol <=> ADP + 1,2-diisopentadecanoyl-sn-glycerol 3-phosphate | cytosol | 2.7.1.107 | CLOS_RS06450 | -
rxn10223_c0: isopentadecanoyl-phosphatidate cytidylyltransferase | CTP + 1,2-diisopentadecanoyl-sn-glycerol 3-phosphate <=> PPi + H+ + CDP-1,2-diisopentadecanoylglycerol | cytosol | 2.7.7.41 | CLOS_RS07815 | -
rxn10262_c0: isopentadecanoyl-CDPdiacylglycerol:sn-glycerol-3-phosphate 3-phosphatidyltransferase | Glycerol-3-phosphate + CDP-1,2-diisopentadecanoylglycerol <=> CMP + Diisopentadecanoylphosphatidylglycerophosphate | cytosol | 2.7.8.5 | CLOS_RS07930 and CLOS_RS10630 | -
rxn10268_c0: isopentadecanoyl-Phosphatidylglycerophosphate phosphohydrolase | H2O + Diisopentadecanoylphosphatidylglycerophosphate => Phosphate + H+ + Diisopentadecanoylphosphatidylglycerol | cytosol | 3.1.3.27 | CLOS_RS12890 | -
rxn10340_c0: isopentadecanoyl-cardiolipin synthase | 2 Diisopentadecanoylphosphatidylglycerol <=> Glycerol + Isopentadecanoylcardiolipin (B. subtilis) | cytosol | - | CLOS_RS01275 and CLOS_RS11215 | -
rxn10336_c0: stearoyl-cardiolipin synthase | 2 Phosphatidylglycerol dioctadecanoyl <=> Glycerol + Stearoylcardiolipin (B. subtilis) | cytosol | - | CLOS_RS01275 and CLOS_RS11215 | -
rxn10337_c0: isoheptadecanoyl-cardiolipin synthase | 2 Diisoheptadecanoylphosphatidylglycerol <=> Glycerol + Isoheptadecanoylcardiolipin (B. subtilis) | cytosol | - | CLOS_RS01275 and CLOS_RS11215 | -
rxn10338_c0: anteisoheptadecanoyl-cardiolipin synthase | 2 Dianteisoheptadecanoylphosphatidylglycerol <=> Glycerol + Anteisoheptadecanoylcardiolipin (B. subtilis) | cytosol | - | CLOS_RS01275 and CLOS_RS11215 | -
rxn10335_c0: myristoyl-cardiolipin synthase | 2 Phosphatidylglycerol ditetradecanoyl <=> Glycerol + Myristoylcardiolipin (B. subtilis) | cytosol | - | CLOS_RS01275 and CLOS_RS11215 | -
rxn10342_c0: isohexadecanoyl-cardiolipin synthase | 2 Diisohexadecanoylphosphatidylglycerol <=> Glycerol + Isohexadecanoylcardiolipin (B. subtilis) | cytosol | - | CLOS_RS01275 and CLOS_RS11215 | -
rxn10334_c0: palmitoyl-cardiolipin synthase | 2 Phosphatidylglycerol dihexadecanoyl <=> Glycerol + Palmitoylcardiolipin (B. subtilis) | cytosol | - | CLOS_RS01275 and CLOS_RS11215 | -
rxn10339_c0: isotetradecanoyl-cardiolipin synthase | 2 Diisotetradecanoylphosphatidylglycerol <=> Glycerol + Isotetradecanoylcardiolipin (B. subtilis) | cytosol | - | CLOS_RS01275 and CLOS_RS11215 | -
rxn10341_c0: anteisopentadecanoyl-cardiolipin synthase | 2 Dianteisopentadecanoylphosphatidylglycerol <=> Glycerol + Anteisopentadecanoylcardiolipin (B. subtilis) | cytosol | - | CLOS_RS01275 and CLOS_RS11215 | -
bio1_biomass: GramPositiveBiomass auto biomass | 41.2914 ATP + 0.00793966 NAD + 0.00793966 NADP + 0.00793966 CoA + 0.00793966 FAD + 0.00793966 Pyridoxal phosphate + 0.00793966 S-Adenosyl-L-methionine + 0.261005 L-Glutamate + 0.00793966 Heme + 0.00793966 Mn2+ + 0.409331 Glycine + 0.00793966 Zn2+ + 0.267561 L-Alanine + 0.0424026 GTP + 0.323695 L-Lysine + 0.148326 L-Aspartate + 0.00793966 GSH + 0.00793966 Sulfate + 0.193398 L-Arginine + 0.0261242 CTP + 0.261005 L-Glutamine + 0.216753 L-Serine + 0.00793966 TPP + 0.00793966 Cu2+ + 0.113498 L-Methionine + 0.0282247 UTP + 0.00793966 Ca2+ + 0.0544956 L-Tryptophan + 0.176189 L-Phenylalanine + 41.257 H+ + 0.11104 L-Tyrosine + 0.056954 L-Cysteine + 0.00793966 Tetrahydrofolate + 0.00793966 Cl- + 0.34746 L-Leucine + 0.0171208 dATP + 0.00793966 Putrescine + 0.0819482 L-Histidine + 0.161028 L-Proline + 0.148326 L-Asparagine + 0.00793966 Co2+ + 0.307716 L-Valine + 0.186842 L-Threonine + 0.00793966 Calomide + 0.00793966 10-Formyltetrahydrofolate + 0.00793966 K+ + 0.00793966 Riboflavin + 0.00975642 dGTP + 0.00793966 Mg + 0.00793966 Spermidine + 0.270429 L-Isoleucine + 0.00793966 5-Methyltetrahydrofolate + 0.00975642 dCTP + 0.0171208 TTP + 0.00793966 Siroheme + 0.00180606 Bactoprenyl diphosphate + 0.00793966 Fe2+ + 0.00793966 fe3 + 0.00180606 tcam + 0.00793966 ACP + 0.00793966 2-Demethylmenaquinone 8 + 0.00793966 Menaquinone 8 + 0.00858713 phosphatidylethanolamine dioctadecanoyl + 0.00858713 Phosphatidylglycerol dioctadecanoyl + 0.00793966 Ubiquinone-8 + 0.00180606 Peptidoglycan polymer (n subunits) + 0.00180606 glycerol teichoic acid (n=45), linked, unsubstituted + 0.00180606 glycerol teichoic acid (n=45), linked, D-ala substituted + 0.00180606 glycerol teichoic acid (n=45), linked, glucose substituted + 0.00858713 Diisoheptadecanoylphosphatidylethanolamine + 0.00858713 Dianteisoheptadecanoylphosphatidylethanolamine + 0.00858713 Diisoheptadecanoylphosphatidylglycerol + 0.00858713 Dianteisoheptadecanoylphosphatidylglycerol + 0.00180606 Stearoyllipoteichoic acid (n=24), linked, unsubstituted + 0.00180606 Isoheptadecanoyllipoteichoic acid (n=24), linked, unsubstituted + 0.00180606 Anteisoheptadecanoyllipoteichoic acid (n=24), linked, unsubstituted + 0.00180606 Stearoyllipoteichoic acid (n=24), linked, glucose substituted + 0.00180606 Isoheptadecanoyllipoteichoic acid (n=24), linked, glucose substituted + 0.00180606 Anteisoheptadecanoyllipoteichoic acid (n=24), linked, glucose substituted + 0.00180606 Stearoyllipoteichoic acid (n=24), linked, N-acetyl-D-glucosamine + 0.00180606 Isoheptadecanoyllipoteichoic acid (n=24), linked, N-acetyl-D-glucosamine + 0.00180606 Anteisoheptadecanoyllipoteichoic acid (n=24), linked, N-acetyl-D-glucosamine + 0.00180606 Stearoyllipoteichoic acid (n=24), linked, D-alanine substituted + 0.00180606 Isoheptadecanoyllipoteichoic acid (n=24), linked, D-alanine substituted + 0.00180606 Anteisoheptadecanoyllipoteichoic acid (n=24), linked, D-alanine substituted + 0.00858713 Stearoylcardiolipin (B. subtilis) + 0.00858713 Isoheptadecanoylcardiolipin (B. subtilis) + 0.00858713 Anteisoheptadecanoylcardiolipin (B. subtilis) + Protein biosynthesis + DNA replication + RNA transcription => 45.354 H2O + 41.257 ADP + 41.2491 Phosphate + 0.184901 PPi + 0.00793966 Dimethylbenzimidazole + 0.00793966 Cobinamide + Biomass + 0.00793966 apo-ACP + 0.00722423 Peptidoglycan polymer (n-1 subunits) | cytosol | - | - | -
rxn10199_c0: Peptidoglycan subunit synthesis | Undecaprenyl-diphospho-N-acetylmuramoyl--N-acetylglucosamine-L-ala-D-glu-meso-2-6-diaminopimeloyl-D-ala-D-ala + Peptidoglycan polymer (n-1 subunits) <=> Bactoprenyl diphosphate + Peptidoglycan polymer (n subunits) | cytosol | - | CLOS_RS09170 | -
rxn10196_c0: Teichoic acid (D-alanine substituted) export | Prenol-45n teichoic acid-alanine substituted + Peptidoglycan polymer (n-1 subunits) => H+ + Undecaprenylphosphate + glycerol teichoic acid (n=45), linked, D-ala substituted | cytosol | 3.6.3.40 | - | -
rxn10195_c0: Teichoic acid (glucose substituted) export | Prenol-45n teichoic acid-glucose substituted + Peptidoglycan polymer (n-1 subunits) => H+ + Undecaprenylphosphate + glycerol teichoic acid (n=45), linked, glucose substituted | cytosol | 3.6.3.40 | - | -
rxn10194_c0: Teichoic acid (unsubstituted) export | Prenol-45n teichoic acid + Peptidoglycan polymer (n-1 subunits) => H+ + Undecaprenylphosphate + glycerol teichoic acid (n=45), linked, unsubstituted | cytosol | 3.6.3.40 | - | -
rxn10229_c0: isopentadecanoyl-CDPdiacylglycerol-serine O-phosphatidyltransferase | L-Serine + CDP-1,2-diisopentadecanoylglycerol => CMP + 2 H+ + Diisopentadecanoylphosphatidylserine | cytosol | 2.7.8.8 | CLOS_RS03745 | -
rxn10235_c0: isopentadecanoyl-phosphatidylserine decarboxylase | 2 H+ + Diisopentadecanoylphosphatidylserine <=> CO2 + Diisopentadecanoylphosphatidylethanolamine | cytosol | 4.1.1.65 | CLOS_RS12130 | -
rxn05358_c0: 2-methylbutanoyl-CoA:[acyl-carrier-protein] transferase | 2-Methylbutyryl-CoA + ACP <=> CoA + H+ + 2-methylbutyryl-ACP | cytosol | 2.3.1.0 | CLOS_RS07490 | -
rxn05359_c0: 4-methyl-3-oxo-hexanoyl-ACP:malonyl-[acyl-carrier-protein] C-acyltransferase (decarboxylating) | Malonyl-acyl-carrierprotein- + 2-methylbutyryl-ACP => CO2 + ACP + 4-methyl-3-oxo-hexanoyl-ACP | cytosol | 2.3.1.0 | CLOS_RS07505 and CLOS_RS07480 | -
rxn05408_c0: 2-methylpropionyl-CoA:[acyl-carrier-protein] transferase | Isobutyryl-CoA + ACP <=> CoA + H+ + isobutyryl-ACP | cytosol | 2.3.1.0 | CLOS_RS07490 | -
rxn05409_c0: 2-methylpropionyl-ACP:malonyl-[acyl-carrier-protein] C-acyltransferase (decarboxylating) | Malonyl-acyl-carrierprotein- + isobutyryl-ACP => CO2 + ACP + 4-methyl-3-oxo-pentanoyl-ACP | cytosol | 2.3.1.0 | CLOS_RS07505 and CLOS_RS07480 | -
rxn05452_c0: 14-methyl-hexa-decanoyl-ACP:[acyl-carrier-protein] transferase | CoA + 2 H+ + 14-methyl-hexa-decanoyl-ACP <=> fa12coa + ACP | cytosol | 2.3.1.0 | CLOS_RS07490 | -
rxn10215_c0: anteisoheptadecanoyl-1-acylglycerol-3-phosphate O-acyltransferase | fa12coa + 1-anteisoheptadecanoyl-sn-glycerol 3-phosphate => CoA + H+ + 1,2-dianteisoheptadecanoyl-sn-glycerol 3-phosphate | cytosol | 2.3.1.51 | CLOS_RS08040 | -
rxn10254_c0: anteisoheptadecanoyl-Diacylglycerol kinase | ATP + 1,2-Dianteisoheptadecanoyl-sn-glycerol <=> ADP + 1,2-dianteisoheptadecanoyl-sn-glycerol 3-phosphate | cytosol | 2.7.1.107 | CLOS_RS06450 | -
rxn10221_c0: anteisoheptadecanoyl-phosphatidate cytidylyltransferase | CTP + 1,2-dianteisoheptadecanoyl-sn-glycerol 3-phosphate <=> PPi + H+ + CDP-1,2-dianteisoheptadecanoylglycerol | cytosol | 2.7.7.41 | CLOS_RS07815 | -
rxn10227_c0: anteisoheptadecanoyl-CDPdiacylglycerol-serine O-phosphatidyltransferase | L-Serine + CDP-1,2-dianteisoheptadecanoylglycerol => CMP + 2 H+ + Dianteisoheptadecanoylphosphatidylserine | cytosol | 2.7.8.8 | CLOS_RS03745 | -
rxn10233_c0: anteisoheptadecanoyl-phosphatidylserine decarboxylase | 2 H+ + Dianteisoheptadecanoylphosphatidylserine <=> CO2 + Dianteisoheptadecanoylphosphatidylethanolamine | cytosol | 4.1.1.65 | CLOS_RS12130 | -
rxn10260_c0: anteisoheptadecanoyl-CDPdiacylglycerol:sn-glycerol-3-phosphate 3-phosphatidyltransferase | Glycerol-3-phosphate + CDP-1,2-dianteisoheptadecanoylglycerol <=> CMP + Dianteisoheptadecanoylphosphatidylglycerophosphate | cytosol | 2.7.8.5 | CLOS_RS07930 and CLOS_RS10630 | -
rxn10266_c0: anteisoheptadecanoyl-Phosphatidylglycerophosphate phosphohydrolase | H2O + Dianteisoheptadecanoylphosphatidylglycerophosphate => Phosphate + H+ + Dianteisoheptadecanoylphosphatidylglycerol | cytosol | 3.1.3.27 | CLOS_RS12890 | -
rxn10206_c0: anteisoheptadecanoyl-glycerol-3-phosphate O-acyltransferase | Glycerol-3-phosphate + fa12coa => CoA + 1-anteisoheptadecanoyl-sn-glycerol 3-phosphate | cytosol | 2.3.1.15 | CLOS_RS07475 and CLOS_RS07220 | -
rxn05451_c0: 12-methyl-tetra-decanoyl-ACP:[acyl-carrier-protein] transferase | CoA + 2 H+ + 12-methyl-tetra-decanoyl-ACP <=> fa4coa + ACP | cytosol | 2.3.1.0 | CLOS_RS07490 | -
rxn10209_c0: anteisopentadecanoyl-glycerol-3-phosphate O-acyltransferase | Glycerol-3-phosphate + fa4coa => CoA + 1-anteisopentadecanoyl-sn-glycerol 3-phosphate | cytosol | 2.3.1.15 | CLOS_RS07475 and CLOS_RS07220 | -
rxn10218_c0: anteisopentadecanoyl-1-acylglycerol-3-phosphate O-acyltransferase | fa4coa + 1-anteisopentadecanoyl-sn-glycerol 3-phosphate => CoA + H+ + 1,2-dianteisopentadecanoyl-sn-glycerol 3-phosphate | cytosol | 2.3.1.51 | CLOS_RS08040 | -
rxn10224_c0: anteisopentadecanoyl-phosphatidate cytidylyltransferase | CTP + 1,2-dianteisopentadecanoyl-sn-glycerol 3-phosphate <=> PPi + H+ + CDP-1,2-dianteisopentadecanoylglycerol | cytosol | 2.7.7.41 | CLOS_RS07815 | -
rxn10230_c0: anteisopentadecanoyl-CDPdiacylglycerol-serine O-phosphatidyltransferase | L-Serine + CDP-1,2-dianteisopentadecanoylglycerol => CMP + 2 H+ + Dianteisopentadecanoylphosphatidylserine | cytosol | 2.7.8.8 | CLOS_RS03745 | -
rxn10236_c0: anteisopentadecanoyl-phosphatidylserine decarboxylase | 2 H+ + Dianteisopentadecanoylphosphatidylserine <=> CO2 + Dianteisopentadecanoylphosphatidylethanolamine | cytosol | 4.1.1.65 | CLOS_RS12130 | -
rxn10263_c0: anteisopentadecanoyl-CDPdiacylglycerol:sn-glycerol-3-phosphate 3-phosphatidyltransferase | Glycerol-3-phosphate + CDP-1,2-dianteisopentadecanoylglycerol <=> CMP + Dianteisopentadecanoylphosphatidylglycerophosphate | cytosol | 2.7.8.5 | CLOS_RS07930 and CLOS_RS10630 | -
rxn10269_c0: anteisopentadecanoyl-Phosphatidylglycerophosphate phosphohydrolase | H2O + Dianteisopentadecanoylphosphatidylglycerophosphate => Phosphate + H+ + Dianteisopentadecanoylphosphatidylglycerol | cytosol | 3.1.3.27 | CLOS_RS12890 | -
rxn10257_c0: anteisopentadecanoyl-Diacylglycerol kinase | ATP + 1,2-Dianteisopentadecanoyl-sn-glycerol <=> ADP + 1,2-dianteisopentadecanoyl-sn-glycerol 3-phosphate | cytosol | 2.7.1.107 | CLOS_RS06450 | -
rxn05455_c0: 12-methyl-tridecanoyl-ACP:[acyl-carrier-protein] transferase | CoA + 2 H+ + 12-methyl-tridecanoyl-ACP <=> fa1coa + ACP | cytosol | 2.3.1.0 | CLOS_RS07490 | -
rxn10216_c0: isotetradecanoyl-1-acylglycerol-3-phosphate O-acyltransferase | fa1coa + 1-isotetradecanoyl-sn-glycerol 3-phosphate => CoA + H+ + 1,2-diisotetradecanoyl-sn-glycerol 3-phosphate | cytosol | 2.3.1.51 | CLOS_RS08040 | -
rxn10222_c0: isotetradecanoyl-phosphatidate cytidylyltransferase | CTP + 1,2-diisotetradecanoyl-sn-glycerol 3-phosphate <=> PPi + H+ + CDP-1,2-diisotetradecanoylglycerol | cytosol | 2.7.7.41 | CLOS_RS07815 | -
rxn10228_c0: isotetradecanoyl-CDPdiacylglycerol-serine O-phosphatidyltransferase | L-Serine + CDP-1,2-diisotetradecanoylglycerol => CMP + 2 H+ + Diisotetradecanoylphosphatidylserine | cytosol | 2.7.8.8 | CLOS_RS03745 | -
rxn10234_c0: isotetradecanoyl-phosphatidylserine decarboxylase | 2 H+ + Diisotetradecanoylphosphatidylserine <=> CO2 + Diisotetradecanoylphosphatidylethanolamine | cytosol | 4.1.1.65 | CLOS_RS12130 | -
rxn10261_c0: isotetradecanoyl-CDPdiacylglycerol:sn-glycerol-3-phosphate 3-phosphatidyltransferase | Glycerol-3-phosphate + CDP-1,2-diisotetradecanoylglycerol <=> CMP + Diisotetradecanoylphosphatidylglycerophosphate | cytosol | 2.7.8.5 | CLOS_RS07930 and CLOS_RS10630 | -
rxn10267_c0: isotetradecanoyl-Phosphatidylglycerophosphate phosphohydrolase | H2O + Diisotetradecanoylphosphatidylglycerophosphate => Phosphate + H+ + Diisotetradecanoylphosphatidylglycerol | cytosol | 3.1.3.27 | CLOS_RS12890 | -
rxn10255_c0: isotetradecanoyl-Diacylglycerol kinase | ATP + 1,2-Diisotetradecanoyl-sn-glycerol <=> ADP + 1,2-diisotetradecanoyl-sn-glycerol 3-phosphate | cytosol | 2.7.1.107 | CLOS_RS06450 | -
rxn10207_c0: isotetradecanoyl-glycerol-3-phosphate O-acyltransferase | Glycerol-3-phosphate + fa1coa => CoA + 1-isotetradecanoyl-sn-glycerol 3-phosphate | cytosol | 2.3.1.15 | CLOS_RS07475 and CLOS_RS07220 | -
rxn05454_c0: 15-methyl-hexa-decanoyl-ACP:[acyl-carrier-protein] transferase | CoA + 2 H+ + 15-methyl-hexa-decanoyl-ACP <=> fa11coa + ACP | cytosol | 2.3.1.0 | CLOS_RS07490 | -
rxn10205_c0: isoheptadecanoyl-glycerol-3-phosphate O-acyltransferase | Glycerol-3-phosphate + fa11coa => CoA + 1-isoheptadecanoyl-sn-glycerol 3-phosphate | cytosol | 2.3.1.15 | CLOS_RS07475 and CLOS_RS07220 | -
rxn10214_c0: isoheptadecanoyl-1-acylglycerol-3-phosphate O-acyltransferase | fa11coa + 1-isoheptadecanoyl-sn-glycerol 3-phosphate => CoA + H+ + 1,2-diisoheptadecanoyl-sn-glycerol 3-phosphate | cytosol | 2.3.1.51 | CLOS_RS08040 | -
rxn10253_c0: isoheptadecanoyl-Diacylglycerol kinase | ATP + 1,2-Diisoheptadecanoyl-sn-glycerol <=> ADP + 1,2-diisoheptadecanoyl-sn-glycerol 3-phosphate | cytosol | 2.7.1.107 | CLOS_RS06450 | -
rxn10220_c0: isoheptadecanoyl-phosphatidate cytidylyltransferase | CTP + 1,2-diisoheptadecanoyl-sn-glycerol 3-phosphate <=> PPi + H+ + CDP-1,2-diisoheptadecanoylglycerol | cytosol | 2.7.7.41 | CLOS_RS07815 | -
rxn10226_c0: isoheptadecanoyl-CDPdiacylglycerol-serine O-phosphatidyltransferase | L-Serine + CDP-1,2-diisoheptadecanoylglycerol => CMP + 2 H+ + Diisoheptadecanoylphosphatidylserine | cytosol | 2.7.8.8 | CLOS_RS03745 | -
rxn10232_c0: isoheptadecanoyl-phosphatidylserine decarboxylase | 2 H+ + Diisoheptadecanoylphosphatidylserine <=> CO2 + Diisoheptadecanoylphosphatidylethanolamine | cytosol | 4.1.1.65 | CLOS_RS12130 | -
rxn10259_c0: isoheptadecanoyl-CDPdiacylglycerol:sn-glycerol-3-phosphate 3-phosphatidyltransferase | Glycerol-3-phosphate + CDP-1,2-diisoheptadecanoylglycerol <=> CMP + Diisoheptadecanoylphosphatidylglycerophosphate | cytosol | 2.7.8.5 | CLOS_RS07930 and CLOS_RS10630 | -
rxn10265_c0: isoheptadecanoyl-Phosphatidylglycerophosphate phosphohydrolase | H2O + Diisoheptadecanoylphosphatidylglycerophosphate => Phosphate + H+ + Diisoheptadecanoylphosphatidylglycerol | cytosol | 3.1.3.27 | CLOS_RS12890 | -
rxn05456_c0: 14-methyl-pentadecanoyl-ACP:[acyl-carrier-protein] transferase | CoA + 2 H+ + 14-methyl-pentadecanoyl-ACP <=> fa6coa + ACP | cytosol | 2.3.1.0 | CLOS_RS07490 | -
rxn10219_c0: isohexadecanoyl-1-acylglycerol-3-phosphate O-acyltransferase | fa6coa + 1-isohexadecanoyl-sn-glycerol 3-phosphate => CoA + H+ + 1,2-diisohexadecanoyl-sn-glycerol 3-phosphate | cytosol | 2.3.1.51 | CLOS_RS08040 | -
rxn10225_c0: isohexadecanoyl-phosphatidate cytidylyltransferase | CTP + 1,2-diisohexadecanoyl-sn-glycerol 3-phosphate <=> PPi + H+ + CDP-1,2-diisohexadecanoylglycerol | cytosol | 2.7.7.41 | CLOS_RS07815 | -
rxn10231_c0: isohexadecanoyl-CDPdiacylglycerol-serine O-phosphatidyltransferase | L-Serine + CDP-1,2-diisohexadecanoylglycerol => CMP + 2 H+ + Diisohexadecanoylphosphatidylserine | cytosol | 2.7.8.8 | CLOS_RS03745 | -
rxn10237_c0: isohexadecanoyl-phosphatidylserine decarboxylase | 2 H+ + Diisohexadecanoylphosphatidylserine <=> CO2 + Diisohexadecanoylphosphatidylethanolamine | cytosol | 4.1.1.65 | CLOS_RS12130 | -
rxn10264_c0: isohexadecanoyl-CDPdiacylglycerol:sn-glycerol-3-phosphate 3-phosphatidyltransferase | Glycerol-3-phosphate + CDP-1,2-diisohexadecanoylglycerol <=> CMP + Diisohexadecanoylphosphatidylglycerophosphate | cytosol | 2.7.8.5 | CLOS_RS07930 and CLOS_RS10630 | -
rxn10270_c0: isohexadecanoyl-Phosphatidylglycerophosphate phosphohydrolase | H2O + Diisohexadecanoylphosphatidylglycerophosphate => Phosphate + H+ + Diisohexadecanoylphosphatidylglycerol | cytosol | 3.1.3.27 | CLOS_RS12890 | -
rxn10258_c0: isohexadecanoyl-Diacylglycerol kinase | ATP + 1,2-Diisohexadecanoyl-sn-glycerol <=> ADP + 1,2-diisohexadecanoyl-sn-glycerol 3-phosphate | cytosol | 2.7.1.107 | CLOS_RS06450 | -
rxn10210_c0: isohexadecanoyl-glycerol-3-phosphate O-acyltransferase | Glycerol-3-phosphate + fa6coa => CoA + 1-isohexadecanoyl-sn-glycerol 3-phosphate | cytosol | 2.3.1.15 | CLOS_RS07475 and CLOS_RS07220 | -
rxn05383_c0: 3-methylbutanoyl-CoA:[acyl-carrier-protein] transferase | Isovaleryl-CoA + ACP <=> CoA + H+ + isovaleryl-ACP | cytosol | 2.3.1.0 | CLOS_RS07490 | -
rxn05384_c0: 3-methylbutanoyl-ACP:malonyl-[acyl-carrier-protein] C-acyltransferase (decarboxylating) | Malonyl-acyl-carrierprotein- + isovaleryl-ACP => CO2 + ACP + 5-methyl-3-oxo-hexanoyl-ACP | cytosol | 2.3.1.0 | CLOS_RS07505 and CLOS_RS07480 | -
rxn05385_c0: 5-methyl-3-oxo-hexanoyl-ACP:NADP+ oxidoreductase | NADPH + H+ + 5-methyl-3-oxo-hexanoyl-ACP <=> NADP + 5-methyl-3-hydroxy-hexanoyl-ACP | cytosol | 1.1.1.0 | CLOS_RS01370 and CLOS_RS07495 | -
rxn05386_c0: 5-methyl-3-hydroxy-hexanoyl-ACP hydro-lyase | 5-methyl-3-hydroxy-hexanoyl-ACP => H2O + 5-methyl-trans-hex-2-enoyl-ACP | cytosol | 4.2.1.0 | - | -
rxn05439_c0: 5-methyl-trans-hex-2-enoyl-ACP:NAD+ oxidoreductase (A-specific) | NADH + H+ + 5-methyl-trans-hex-2-enoyl-ACP => NAD + 5-methyl-hexanoyl-ACP | cytosol | 1.3.1.0 | - | -
rxn05388_c0: 5-methyl-hexanoyl-ACP:malonyl-[acyl-carrier-protein] C-acyltransferase (decarboxylating) | Malonyl-acyl-carrierprotein- + 5-methyl-hexanoyl-ACP => CO2 + ACP + 7-methyl-3-oxo-octanoyl-ACP | cytosol | 2.3.1.0 | CLOS_RS07505 and CLOS_RS07480 | -
rxn05389_c0: 7-methyl-3-oxo-octanoyl-ACP:NADP+ oxidoreductase | NADPH + H+ + 7-methyl-3-oxo-octanoyl-ACP <=> NADP + 7-methyl-3-hydroxy-octanoyl-ACP | cytosol | 1.1.1.0 | CLOS_RS01370 and CLOS_RS07495 | -
rxn05390_c0: 7-methyl-3-hydroxy-octanoyl-ACP hydro-lyase | 7-methyl-3-hydroxy-octanoyl-ACP => H2O + 7-methyl-trans-oct-2-enoyl-ACP | cytosol | 4.2.1.0 | - | -
rxn05440_c0: 7-methyl-trans-oct-2-enoyl-ACP:NAD+ oxidoreductase (A-specific) | NADH + H+ + 7-methyl-trans-oct-2-enoyl-ACP => NAD + 7-methyl-octanoyl-ACP | cytosol | 1.3.1.0 | - | -
rxn05392_c0: 7-methyl-octanoyl-ACP:malonyl-[acyl-carrier-protein] C-acyltransferase (decarboxylating) | Malonyl-acyl-carrierprotein- + 7-methyl-octanoyl-ACP => CO2 + ACP + 9-methyl-3-oxo-decanoyl-ACP | cytosol | 2.3.1.0 | CLOS_RS07505 and CLOS_RS07480 | -
rxn05393_c0: 9-methyl-3-oxo-decanoyl-ACP:NADP+ oxidoreductase | NADPH + H+ + 9-methyl-3-oxo-decanoyl-ACP <=> NADP + 9-methyl-3-hydroxy-decanoyl-ACP | cytosol | 1.1.1.0 | CLOS_RS01370 and CLOS_RS07495 | -
rxn05394_c0: 9-methyl-3-hydroxy-decanoyl-ACP hydro-lyase | 9-methyl-3-hydroxy-decanoyl-ACP => H2O + 9-methyl-trans-dec-2-enoyl-ACP | cytosol | 4.2.1.0 | - | -
rxn05441_c0: 9-methyl-trans-dec-2-enoyl-ACP:NAD+ oxidoreductase (A-specific) | NADH + H+ + 9-methyl-trans-dec-2-enoyl-ACP => NAD + 9-methyl-decanoyl-ACP | cytosol | 1.3.1.0 | - | -
rxn05396_c0: 9-methyl-decanoyl-ACP:malonyl-[acyl-carrier-protein] C-acyltransferase (decarboxylating) | Malonyl-acyl-carrierprotein- + 9-methyl-decanoyl-ACP => CO2 + ACP + 11-methyl-3-oxo-dodecanoyl-ACP | cytosol | 2.3.1.0 | CLOS_RS07505 and CLOS_RS07480 | -
rxn05397_c0: 11-methyl-3-oxo-dodecanoyl-ACP:NADP+ oxidoreductase | NADPH + H+ + 11-methyl-3-oxo-dodecanoyl-ACP <=> NADP + 11-methyl-3-hydroxy-dodecanoyl-ACP | cytosol | 1.1.1.0 | CLOS_RS01370 and CLOS_RS07495 | -
rxn05398_c0: 11-methyl-3-hydroxy-dodecanoyl-ACP hydro-lyase | 11-methyl-3-hydroxy-dodecanoyl-ACP => H2O + 11-methyl-trans-dodec-2-enoyl-ACP | cytosol | 4.2.1.0 | - | -
rxn05442_c0: 11-methyl-trans-dodec-2-enoyl-ACP:NAD+ oxidoreductase (A-specific) | NADH + H+ + 11-methyl-trans-dodec-2-enoyl-ACP => NAD + 11-methyl-dodecanoyl-ACP | cytosol | 1.3.1.0 | - | -
rxn05400_c0: 11-methyl-dodecanoyl-ACP:malonyl-[acyl-carrier-protein] C-acyltransferase (decarboxylating) | Malonyl-acyl-carrierprotein- + 11-methyl-dodecanoyl-ACP => CO2 + ACP + 13-methyl-3-oxo-tetra-decanoyl-ACP | cytosol | 2.3.1.0 | CLOS_RS07505 and CLOS_RS07480 | -
rxn05401_c0: 13-methyl-3-oxo-tetra-decanoyl-ACP:NADP+ oxidoreductase | NADPH + H+ + 13-methyl-3-oxo-tetra-decanoyl-ACP <=> NADP + 13-methyl-3-hydroxy-tetra-decanoyl-ACP | cytosol | 1.1.1.0 | CLOS_RS01370 and CLOS_RS07495 | -
rxn05402_c0: 13-methyl-3-hydroxy-tetra-decanoyl-ACP hydro-lyase | 13-methyl-3-hydroxy-tetra-decanoyl-ACP => H2O + 13-methyl-trans-tetra-dec-2-enoyl-ACP | cytosol | 4.2.1.0 | - | -
rxn05443_c0: 13-methyl-trans-tetra-dec-2-enoyl-ACP:NAD+ oxidoreductase (A-specific) | NADH + H+ + 13-methyl-trans-tetra-dec-2-enoyl-ACP => NAD + 13-methyl-tetra-decanoyl-ACP | cytosol | 1.3.1.0 | - | -
rxn05404_c0: 13-methyl-tetra-decanoyl-ACP:malonyl-[acyl-carrier-protein] C-acyltransferase (decarboxylating) | Malonyl-acyl-carrierprotein- + 13-methyl-tetra-decanoyl-ACP => CO2 + ACP + 15-methyl-3-oxo-hexa-decanoyl-ACP | cytosol | 2.3.1.0 | CLOS_RS07505 and CLOS_RS07480 | -
rxn05405_c0: 15-methyl-3-oxo-hexa-decanoyl-ACP:NADP+ oxidoreductase | NADPH + H+ + 15-methyl-3-oxo-hexa-decanoyl-ACP <=> NADP + 15-methyl-3-hydroxy-hexa-decanoyl-ACP | cytosol | 1.1.1.0 | CLOS_RS01370 and CLOS_RS07495 | -
rxn05406_c0: 15-methyl-3-hydroxy-hexa-decanoyl-ACP hydro-lyase | 15-methyl-3-hydroxy-hexa-decanoyl-ACP => H2O + 15-methyl-trans-hexa-dec-2-enoyl-ACP | cytosol | 4.2.1.0 | - | -
rxn05444_c0: 15-methyl-trans-hexa-dec-2-enoyl-ACP:NAD+ oxidoreductase (A-specific) | NADH + H+ + 15-methyl-trans-hexa-dec-2-enoyl-ACP => NAD + 15-methyl-hexa-decanoyl-ACP | cytosol | 1.3.1.0 | - | -
rxn05410_c0: 4-methyl-3-oxo-pentanoyl-ACP:NADP+ oxidoreductase | NADPH + H+ + 4-methyl-3-oxo-pentanoyl-ACP <=> NADP + 4-methyl-3-hydroxy-pentanoyl-ACP | cytosol | 1.1.1.0 | CLOS_RS01370 and CLOS_RS07495 | -
rxn05360_c0: 4-methyl-3-oxo-hexanoyl-ACP:NADP+ oxidoreductase | NADPH + H+ + 4-methyl-3-oxo-hexanoyl-ACP <=> NADP + 4-methyl-3-hydroxy-hexanoyl-ACP | cytosol | 1.1.1.0 | CLOS_RS01370 and CLOS_RS07495 | -